Fructose and mannose metabolism in Pyramidobacter piscolens W5455
Subsystem of AGORA 1.03 Pyramidobacter piscolens W5455, a genome-scale metabolic model of Pyramidobacter piscolens W5455. It holds 4 reactions and 4 genes.

1. Phosphomannomutase (PMANM), EC 5.4.2.8
   D-Mannose 1-phosphate <=> D-Mannose 6-phosphate  (cytosol)
   Genes: g.1034.peg.599

2. Triokinase (TRIOK), EC 2.7.1.28
   ATP + D-Glyceraldehyde => ADP + Glyceraldehyde 3-phosphate + H+  (cytosol)
   Genes: g.1034.peg.35

3. xylose isomerase (XYLI2), EC 5.3.1.5
   D-glucose <=> D-Fructose  (cytosol)
   Genes: g.1034.peg.1969

4. Hexokinase (D-Fructose:ATP) (HEX7), EC 2.7.1.1, 2.7.1.4
   ATP + D-Fructose => ADP + D-Fructose 6-phosphate + H+  (cytosol)
   Genes: g.1034.peg.2216